iCTH669 (maranasgroup/ctRBA): Alanine and Aspartate Metabolism
Organism: an organism or community that the file does not name
5 reactions and 12 genes.
The model file names no subsystems; reactions are grouped by the subsystem or pathway that their identifiers have in BiGG, VMH, KEGG or MetaCyc, so a group may be only a fragment of its pathway.

1. Alanine racemase (ALAR), EC 5.1.1.1
   L Alanine c → D Alanine c  (cytosol)
   Genes: GenBank_alanine_racemase_Clo1313_0288 or GenBank_alanine_racemase_domain_protein_Clo1313_1429

2. Aspartyl-tRNA(Asn) amidotransferase (ASNTRAT), EC 6.3.5.6
   asptrnaasn_c + ATP_c + L Glutamine c + H2O_c → ADP_c + Asn tRNAAsn c + L Glutamate c + H plus c + Phosphate_c  (cytosol)
   Genes: (GenBank_glutamyl__tRNAGln_amidotransferase,_C_subunit_Clo1313_1181 and GenBank_glutamyl__tRNAGln_amidotransferase,_A_subunit_Clo1313_1182 and GenBank_glutamyl__tRNAGln_amidotransferase,_B_subunit_Clo1313_1183) or (GenBank_glutamyl__tRNAGln_amidotransferase,_A_subunit_Clo1313_2305 and GenBank_glutamyl__tRNAGln_amidotransferase,_B_subunit_Clo1313_2304 and GenBank_glutamyl__tRNAGln_amidotransferase,_C_subunit_Clo1313_2306)

3. Aspartate transaminase (ASPTA), EC 2.6.1.1
   L Glutamate c + Oxaloacetate_c → 2 Oxoglutarate c + L Aspartate c  (cytosol)
   Genes: GenBank_aminotransferase_class_I_and_II_Clo1313_1467 or GenBank_aminotransferase_class_I_and_II_Clo1313_1657

4. Asparagine synthetase (ASNS2), EC 6.3.1.1, 6.3.5.4
   L Aspartate c + ATP_c + NH3_c → AMP_c + L Asparagine c + H plus c + PPi_c  (cytosol)
   Genes: GenBank_aspartate/ammonia_ligase_Clo1313_2163 or GenBank_asparagine_synthase_glutamine__hydrolyzing_Clo1313_1681

5. Asparagine synthase (glutamine-hydrolysing) (ASNS1), EC 6.3.5.4
   L Aspartate c + ATP_c + L Glutamine c + H2O_c → AMP_c + L Asparagine c + L Glutamate c + H plus c + PPi_c  (cytosol)
   Genes: GenBank_asparagine_synthase_glutamine__hydrolyzing_Clo1313_1681 or GenBank_aspartate/ammonia_ligase_Clo1313_2163

Genes: GenBank_aminotransferase_class_I_and_II_Clo1313_1467, GenBank_aminotransferase_class_I_and_II_Clo1313_1657, GenBank_alanine_racemase_Clo1313_0288, GenBank_alanine_racemase_domain_protein_Clo1313_1429, GenBank_aspartate/ammonia_ligase_Clo1313_2163, GenBank_asparagine_synthase_glutamine__hydrolyzing_Clo1313_1681, GenBank_glutamyl__tRNAGln_amidotransferase,_C_subunit_Clo1313_1181, GenBank_glutamyl__tRNAGln_amidotransferase,_A_subunit_Clo1313_1182, GenBank_glutamyl__tRNAGln_amidotransferase,_B_subunit_Clo1313_1183, GenBank_glutamyl__tRNAGln_amidotransferase,_A_subunit_Clo1313_2305, GenBank_glutamyl__tRNAGln_amidotransferase,_B_subunit_Clo1313_2304, GenBank_glutamyl__tRNAGln_amidotransferase,_C_subunit_Clo1313_2306